Microbial metabolism in diverse environments - Sedimenticola thiotaurini (part 2 of 2)
KEGG pathway seds01120
Organism: Sedimenticola thiotaurini (Prokaryotes > Bacteria > other Gammaproteobacteria > Sedimenticola)
The steps and any description are KEGG's general ones. This genome's genes are matched to them by orthology.

Further reactions
  Thiosulfate <=> Sulfate. Thiosulfate + 5 H2O + 8 Ferricytochrome c <=> 2 Sulfate + 8 Ferrocytochrome c + 10 H+ (R10151). Catalysed by L-cysteine S-thiosulfotransferase: AAY24_00285, AAY24_16185; L-cysteine S-thiosulfotransferase: AAY24_00290, AAY24_01275, AAY24_16180; S-sulfosulfanyl-L-cysteine sulfohydrolase: AAY24_16210; sulfur-oxidizing protein SoxY: AAY24_00275, AAY24_01280, AAY24_16200, AAY24_17260; sulfur-oxidizing protein SoxZ: AAY24_00280, AAY24_01285, AAY24_16205, AAY24_17255.
  Hydrogen sulfide <=> Sulfur. Hydrogen sulfide + 2 Ferricytochrome c <=> Sulfur + 2 Ferrocytochrome c + 2 H+ (R09499, EC 1.8.2.3). Catalysed by sulfide dehydrogenase [flavocytochrome c] flavoprotein chain: AAY24_09065; cytochrome subunit of sulfide dehydrogenase: AAY24_09060.
  (Z)-But-2-ene-1,2,3-tricarboxylate <=> (2S,3R)-3-Hydroxybutane-1,2,3-tricarboxylate. (2S,3R)-3-Hydroxybutane-1,2,3-tricarboxylate <=> (Z)-But-2-ene-1,2,3-tricarboxylate + H2O (R04425, EC 4.2.1.99). Catalysed by aconitate hydratase 2 / 2-methylisocitrate dehydratase: AAY24_04670; aconitate hydratase A / 2-methylisocitrate dehydratase: acnA.
  Acetate <=> Acetyl-CoA. ATP + Acetate + CoA <=> ADP + Acetyl-CoA + Orthophosphate (R00229, EC 6.2.1.13). Catalysed by acetate---CoA ligase (ADP-forming): AAY24_06270.
  Acetaldehyde <=> Acetate. Acetaldehyde + NADP+ + H2O <=> Acetate + NADPH + H+ (R00711, EC 1.2.1.-). Catalysed by aldehyde dehydrogenase: AAY24_05085.
  Acetylene <=> Ethylene. Acetylene + Reduced ferredoxin + 2 H+ + ATP + H2O <=> Ethylene + Oxidized ferredoxin + ADP + Orthophosphate (R05496, EC 1.18.6.1). Catalysed by nitrogenase molybdenum-iron protein alpha chain: AAY24_16620; nitrogenase iron protein NifH: nifH (AAY24_16615); nitrogenase molybdenum-iron protein beta chain: AAY24_16625.
  Glycolate <=> Glyoxylate. Glycolate + Oxygen <=> Glyoxylate + Hydrogen peroxide (R00475, EC 1.1.3.15). Catalysed by glycolate dehydrogenase FAD-linked subunit: AAY24_12300; glycolate dehydrogenase FAD-binding subunit: glcE (AAY24_12295); glycolate dehydrogenase iron-sulfur subunit: glcF (AAY24_12290), AAY24_13865.
  Glycolate <=> Glyoxylate. Glycolate + Acceptor <=> Glyoxylate + Reduced acceptor (R00476, EC 1.1.99.14). Catalysed by glycolate dehydrogenase FAD-linked subunit: AAY24_12300; glycolate dehydrogenase FAD-binding subunit: glcE; glycolate dehydrogenase iron-sulfur subunit: glcF, AAY24_13865.
  Glycolate <=> Glyoxylate. Glycolate + NAD+ <=> Glyoxylate + NADH + H+ (R00717, EC 1.1.1.29). Catalysed by glycerate dehydrogenase: AAY24_13785.
  Succinate <=> Succinyl-CoA. Succinyl-CoA + Acetate <=> Acetyl-CoA + Succinate (R10343, EC 2.8.3.18). Catalysed by succinyl-CoA:acetate CoA-transferase: AAY24_08530.
  Fumarate + Acetoacetate <=> 4-Fumarylacetoacetate. Acetoacetate + Fumarate <=> 4-Fumarylacetoacetate + H2O (R01364, EC 3.7.1.2). Catalysed by fumarylacetoacetate (FAA) hydrolase: AAY24_02865.
  (S)-Malate <=> Glyoxylate. (S)-Malate + CoA <=> Acetyl-CoA + H2O + Glyoxylate (R00472, EC 2.3.3.9). Catalysed by malate synthase: AAY24_00990, AAY24_10830.
  Pyruvate <=> Phosphoenolpyruvate. ATP + Pyruvate <=> ADP + Phosphoenolpyruvate (R00200, EC 2.7.1.40). Catalysed by pyruvate kinase: AAY24_09590.
  Pyruvate <=> Acetyl-CoA. Pyruvate + CoA + NAD+ <=> Acetyl-CoA + CO2 + NADH + H+ (R00209, EC 1.2.1.104). Catalysed by pyruvate dehydrogenase E1 component: aceE (AAY24_01110), aceE (AAY24_15810); dihydrolipoyl dehydrogenase: AAY24_01100, AAY24_07655, AAY24_15820; pyruvate dehydrogenase E2 component (dihydrolipoyllysine-residue acetyltransferase): AAY24_01105, AAY24_15815.
  Succinate semialdehyde <=> Succinate. Succinate semialdehyde + NAD+ + H2O <=> Succinate + NADH + H+ (R00713, EC 1.2.1.16). Catalysed by succinate-semialdehyde dehydrogenase / glutarate-semialdehyde dehydrogenase: gabD.
  Succinate semialdehyde <=> Succinate. Succinate semialdehyde + NADP+ + H2O <=> Succinate + NADPH + H+ (R00714, EC 1.2.1.16, 1.2.1.79). Catalysed by succinate-semialdehyde dehydrogenase / glutarate-semialdehyde dehydrogenase: gabD.
  (S)-3-Hydroxybutanoyl-CoA <=> Acetoacetyl-CoA. (S)-3-Hydroxybutanoyl-CoA + NADP+ <=> Acetoacetyl-CoA + NADPH + H+ (R01976, EC 1.1.1.157). Catalysed by 3-hydroxybutyryl-CoA dehydrogenase: AAY24_02510, AAY24_10215.
  L-Glutamate <=> L-Glutamine. 2 L-Glutamate + NADP+ <=> L-Glutamine + 2-Oxoglutarate + NADPH + H+ (R00114, EC 1.4.1.13). Catalysed by glutamate synthase (NADPH) large chain: AAY24_13395; glutamate synthase (NADPH) small chain: gltD.
  L-Glutamate <=> 2-Oxoglutarate. L-Glutamate + NAD+ + H2O <=> 2-Oxoglutarate + Ammonia + NADH + H+ (R00243, EC 1.4.1.2). Catalysed by glutamate dehydrogenase: AAY24_06460.
  2-Oxoglutarate <=> Succinyl-CoA. 2-Oxoglutarate + CoA + NAD+ <=> Succinyl-CoA + CO2 + NADH + H+ (R08549, EC 1.2.1.105). Catalysed by 2-oxoglutarate dehydrogenase E1 component: sucA (AAY24_07930); dihydrolipoyl dehydrogenase: AAY24_01100, AAY24_07655, AAY24_15820; 2-oxoglutarate dehydrogenase E2 component (dihydrolipoamide succinyltransferase): AAY24_07935.
  L-Glutamate <=> 4-Aminobutanoate. L-Glutamate <=> 4-Aminobutanoate + CO2 (R00261, EC 4.1.1.15). Catalysed by glutamate decarboxylase: AAY24_00955.
  L-Glutamate <=> L-Glutamyl-tRNA(Glu). tRNA(Glu) + L-Glutamate + ATP <=> L-Glutamyl-tRNA(Glu) + Diphosphate + AMP (R05578, EC 6.1.1.17). Catalysed by glutamyl-tRNA synthetase: AAY24_05120.
  L-Glutamyl-tRNA(Glu) <=> (S)-4-Amino-5-oxopentanoate. L-Glutamyl-tRNA(Glu) + NADPH + H+ <=> (S)-4-Amino-5-oxopentanoate + tRNA(Glu) + NADP+ (R04109, EC 1.2.1.70). Catalysed by glutamyl-tRNA reductase: AAY24_14360.
  (S)-4-Amino-5-oxopentanoate <=> 5-Aminolevulinate. 5-Aminolevulinate <=> (S)-4-Amino-5-oxopentanoate (R02272, EC 5.4.3.8). Catalysed by glutamate-1-semialdehyde 2,1-aminomutase: AAY24_11195.
  5-Aminolevulinate <=> Porphobilinogen. 2 5-Aminolevulinate <=> Porphobilinogen + 2 H2O (R00036, EC 4.2.1.24). Catalysed by porphobilinogen synthase: AAY24_12555.
  Porphobilinogen <=> Hydroxymethylbilane. 4 Porphobilinogen + H2O <=> Hydroxymethylbilane + 4 Ammonia (R00084, EC 2.5.1.61). Catalysed by hydroxymethylbilane synthase: AAY24_12630.
  Hydroxymethylbilane <=> Uroporphyrinogen III. Hydroxymethylbilane <=> Uroporphyrinogen III + H2O (R03165, EC 4.2.1.75). Catalysed by uroporphyrinogen-III synthase: AAY24_12625.
  Uroporphyrinogen III <=> Precorrin 2. 2 S-Adenosyl-L-methionine + Uroporphyrinogen III <=> 2 S-Adenosyl-L-homocysteine + Precorrin 2 (R03194, EC 2.1.1.107). Catalysed by uroporphyrin-III C-methyltransferase / precorrin-2 dehydrogenase / sirohydrochlorin ferrochelatase: AAY24_07400; uroporphyrin-III C-methyltransferase: AAY24_12620.
  Precorrin 2 <=> Sirohydrochlorin. Precorrin 2 + NAD+ <=> Sirohydrochlorin + NADH + H+ (R03947, EC 1.3.1.76). Catalysed by uroporphyrin-III C-methyltransferase / precorrin-2 dehydrogenase / sirohydrochlorin ferrochelatase: AAY24_07400.
  Isocitrate <=> Glyoxylate. Isocitrate <=> Succinate + Glyoxylate (R00479, EC 4.1.3.1). Catalysed by isocitrate/methylisocitrate lyase: AAY24_10835.
  3-Phospho-D-glycerate <=> 3-Phosphonooxypyruvate. 3-Phospho-D-glycerate + NAD+ <=> 3-Phosphonooxypyruvate + NADH + H+ (R01513, EC 1.1.1.95). Catalysed by D-3-phosphoglycerate dehydrogenase / 2-oxoglutarate reductase: AAY24_04585.
  Glycerone phosphate <=> Methylglyoxal. Glycerone phosphate <=> Methylglyoxal + Orthophosphate (R01016, EC 4.2.3.3). Catalysed by methylglyoxal synthase: AAY24_12215.
  D-Fructose 6-phosphate <=> D-Fructose 1,6-bisphosphate. Diphosphate + D-Fructose 6-phosphate <=> Orthophosphate + D-Fructose 1,6-bisphosphate (R00764, EC 2.7.1.90). Catalysed by ATP-dependent phosphofructokinase / diphosphate-dependent phosphofructokinase: AAY24_11900, AAY24_12760.
  D-Ribose 5-phosphate <=> 5-Phospho-alpha-D-ribose 1-diphosphate. ATP + D-Ribose 5-phosphate <=> AMP + 5-Phospho-alpha-D-ribose 1-diphosphate (R01049, EC 2.7.6.1). Catalysed by ribose-phosphate pyrophosphokinase: AAY24_14375.
  Glutaconyl-1-CoA <=> Crotonoyl-CoA. Glutaconyl-1-CoA <=> Crotonoyl-CoA + CO2 (R03028, EC 1.3.8.6, 7.2.4.5). Catalysed by carboxybiotin decarboxylase: AAY24_03750.
  D-Lysine <=> 6-Amino-2-oxohexanoate. D-Lysine + 2-Oxo acid <=> 6-Amino-2-oxohexanoate + D-Amino acid (R02851, EC 2.6.1.21). Catalysed by D-alanine transaminase: AAY24_00365, AAY24_14270.
  L-Serine <=> O-Acetyl-L-serine. L-Serine + Acetyl-CoA <=> O-Acetyl-L-serine + CoA (R00586, EC 2.3.1.30). Catalysed by serine O-acetyltransferase: AAY24_08655, AAY24_16730.
  Hydrogen sulfide + O-Acetyl-L-serine <=> Acetate + L-Cysteine. O-Acetyl-L-serine + Hydrogen sulfide <=> L-Cysteine + Acetate (R00897, EC 2.5.1.47). Catalysed by cysteine synthase: AAY24_13655.
  L-Serine <=> 5,10-Methylenetetrahydromethanopterin. L-Serine + 5,6,7,8-Tetrahydromethanopterin <=> 5,10-Methylenetetrahydromethanopterin + Glycine + H2O (R09099, EC 2.1.2.1). Catalysed by glycine hydroxymethyltransferase: glyA.
  5,10-Methylenetetrahydromethanopterin <=> 5,10-Methenyltetrahydromethanopterin. 5,10-Methylenetetrahydromethanopterin + NADP+ <=> 5,10-Methenyltetrahydromethanopterin + NADPH (R08059, EC 1.5.1.-). Catalysed by methylene-tetrahydromethanopterin dehydrogenase: AAY24_01640.
  2-Phospho-D-glycerate <=> 3-Phospho-D-glycerate (R01518, EC 5.4.2.12). Catalysed by 2,3-bisphosphoglycerate-independent phosphoglycerate mutase: AAY24_12785.
  4-Maleylacetoacetate <=> 4-Fumarylacetoacetate (R03181, EC 5.2.1.2). Catalysed by maleylacetoacetate isomerase: AAY24_02860.
  4-Hydroxybenzoate <=> Phenol. 4-Hydroxybenzoate <=> Phenol + CO2 (R01238, EC 4.1.1.61). Catalysed by flavin prenyltransferase: AAY24_11050.
  Formate <=> CO2. Formate + NAD+ <=> H+ + CO2 + NADH (R00519, EC 1.17.1.9). Catalysed by formate dehydrogenase major subunit: AAY24_01570, AAY24_06920, AAY24_09110; formate dehydrogenase iron-sulfur subunit: AAY24_06915, AAY24_09105; formate dehydrogenase subunit delta: AAY24_06930; formate dehydrogenase subunit gamma: AAY24_06910; formate dehydrogenase beta subunit: AAY24_01575.
  Formylmethanofuran <=> Formate. Formylmethanofuran + H2O <=> Formate + Methanofuran (R08060, EC 1.2.7.12). Catalysed by formylmethanofuran dehydrogenase subunit A: AAY24_01715; formylmethanofuran dehydrogenase subunit B: AAY24_01720; formylmethanofuran dehydrogenase subunit C: AAY24_01625.
  Formaldehyde <=> 5,10-Methylenetetrahydromethanopterin. 5,6,7,8-Tetrahydromethanopterin + Formaldehyde <=> 5,10-Methylenetetrahydromethanopterin + H2O (R08058, EC 4.2.1.147). Catalysed by 5,6,7,8-tetrahydromethanopterin hydro-lyase: AAY24_01665.
  L-Aspartate 4-semialdehyde <=> (2S,4S)-4-Hydroxy-2,3,4,5-tetrahydrodipicolinate. L-Aspartate 4-semialdehyde + Pyruvate <=> (2S,4S)-4-Hydroxy-2,3,4,5-tetrahydrodipicolinate + H2O (R10147, EC 4.3.3.7). Catalysed by 4-hydroxy-tetrahydrodipicolinate synthase: AAY24_16130.
  L-2,4-Diaminobutanoate <=> 1,3-Diaminopropane. L-2,4-Diaminobutanoate <=> 1,3-Diaminopropane + CO2 (R07650, EC 4.1.1.86). Catalysed by L-2,4-diaminobutyrate decarboxylase: AAY24_16010.
  3-Hydroxypimeloyl-CoA <=> 3-Oxopimeloyl-CoA. 3-Hydroxypimeloyl-CoA + NAD+ <=> 3-Oxopimeloyl-CoA + NADH + H+ (R05305, EC 1.1.1.35). Catalysed by 3-hydroxyacyl-CoA dehydrogenase: AAY24_02085.
  3-Oxopimeloyl-CoA <=> Glutaryl-CoA. 3-Oxopimeloyl-CoA + CoA <=> Glutaryl-CoA + Acetyl-CoA (R05586, EC 2.3.1.16). Catalysed by acetyl-CoA acyltransferase: AAY24_02080.
  Urea <=> HCO3- + Ammonia. Urea + 2 H2O <=> HCO3- + 2 Ammonia (R13420, EC 3.5.1.5). Catalysed by urease subunit alpha: ureC (AAY24_00385); urease subunit gamma/beta: AAY24_00390.
  Ammonia <=> L-Glutamine. ATP + L-Glutamate + Ammonia <=> ADP + Orthophosphate + L-Glutamine (R00253, EC 6.3.1.2). Catalysed by glutamine synthetase: glnA (AAY24_12850).
  Sulfite <=> Sulfate. Sulfite + Quinone + H2O <=> Sulfate + Hydroquinone (R11487, EC 1.8.5.6). Catalysed by sulfite dehydrogenase (quinone) subunit SoeA: AAY24_15930; sulfite dehydrogenase (quinone) subunit SoeB: AAY24_15935; sulfite dehydrogenase (quinone) subunit SoeC: AAY24_15940.
  O-Succinyl-L-homoserine + Hydrogen sulfide <=> L-Homocysteine + Succinate (R01288, EC 2.5.1.-). Catalysed by O-succinylhomoserine sulfhydrylase: AAY24_05815.
  Hydrogen sulfide <=> Polysulfide. n Hydrogen sulfide + n Quinone <=> Polysulfide + n Hydroquinone (R10152, EC 1.8.5.4). Catalysed by sulfide:quinone oxidoreductase: AAY24_09210, AAY24_17785.
  Methanethiol <=> Hydrogen sulfide. Methanethiol + Oxygen + H2O <=> Hydrogen sulfide + Formaldehyde + Hydrogen peroxide (R01851, EC 1.8.3.4). Catalysed by methanethiol oxidase: AAY24_01585.
  Nitrogen <=> Ammonia. 16 ATP + Nitrogen + 8 Reduced ferredoxin + 8 H+ + 16 H2O <=> 16 Orthophosphate + 16 ADP + 8 Oxidized ferredoxin + 2 Ammonia + Hydrogen (R05185, EC 1.18.6.1). Catalysed by nitrogenase molybdenum-iron protein alpha chain: AAY24_16620; nitrogenase iron protein NifH: nifH; nitrogenase molybdenum-iron protein beta chain: AAY24_16625.
  Thiosulfate <=> Sulfite. Thiosulfate + Cyanide ion <=> Sulfite + Thiocyanate (R01931, EC 2.8.1.1). Catalysed by thiosulfate/3-mercaptopyruvate sulfurtransferase: AAY24_00485, AAY24_00505, AAY24_08785.
  Thiosulfate <=> Hydrogen sulfide. Thiosulfate + Menaquinol <=> Sulfite + Hydrogen sulfide + Menaquinone (R10149, EC 1.8.5.5). Catalysed by thiosulfate reductase / polysulfide reductase chain A: AAY24_06365, AAY24_12230.
  Thiosulfate <=> Tetrathionate. Tetrathionate + 2 e- <=> 2 Thiosulfate (R10150). Catalysed by tetrathionate reductase subunit A: AAY24_00790; tetrathionate reductase subunit B: AAY24_00800; tetrathionate reductase subunit C: AAY24_00795.
  Trithionate <=> HSO3-. Trithionate + HO- + NAD+ + 2 H2O <=> 3 HSO3- + NADH + H+ (R00295, EC 1.8.1.22). Catalysed by dissimilatory sulfite reductase alpha subunit: AAY24_10390, AAY24_17300; dissimilatory sulfite reductase beta subunit: AAY24_17305; dissimilatory sulfite reductase flavoprotein subunit: AAY24_17340.
  O-Phospho-L-serine <=> L-Serine. O-Phospho-L-serine + H2O <=> L-Serine + Orthophosphate (R00582, EC 3.1.3.3). Catalysed by phosphoserine phosphatase: AAY24_12060; phosphoserine / homoserine phosphotransferase: thrH (AAY24_02070).
  Ethanol <=> Acetaldehyde. Ethanol + NAD+ <=> Acetaldehyde + NADH + H+ (R00754, EC 1.1.1.1, 1.1.1.71). Catalysed by alcohol dehydrogenase: AAY24_03085.
  D-Fructose 1-phosphate <=> Glycerone phosphate. D-Fructose 1-phosphate <=> Glycerone phosphate + D-Glyceraldehyde (R02568, EC 4.1.2.13). Catalysed by fructose-bisphosphate aldolase, class I: AAY24_04715; fructose-bisphosphate aldolase, class II: AAY24_09585.
  D-Glucose 1-phosphate <=> alpha-D-Glucose 6-phosphate (R00959, EC 5.4.2.2). Catalysed by phosphomannomutase / phosphoglucomutase: AAY24_11785.
  Butanoyl-CoA <=> Crotonoyl-CoA. Butanoyl-CoA + FAD <=> FADH2 + Crotonoyl-CoA (R01175, EC 1.3.8.1). Catalysed by butyryl-CoA dehydrogenase: AAY24_02535.
  Benzoyl phosphate <=> Benzoate. Benzoyl phosphate + H2O <=> Benzoate + Orthophosphate (R01421, EC 3.6.1.7). Catalysed by acylphosphatase: AAY24_08025.
  L-Homoserine <=> O-Phospho-L-homoserine. ATP + L-Homoserine <=> ADP + O-Phospho-L-homoserine (R01771, EC 2.7.1.39). Catalysed by phosphoserine / homoserine phosphotransferase: thrH.
  O-Phospho-L-homoserine <=> L-Threonine. O-Phospho-L-homoserine + H2O <=> L-Threonine + Orthophosphate (R01466, EC 4.2.3.1). Catalysed by threonine synthase: AAY24_05880.
  L-Homoserine <=> L-Aspartate 4-semialdehyde. L-Homoserine + NAD+ <=> L-Aspartate 4-semialdehyde + NADH + H+ (R01773, EC 1.1.1.3). Catalysed by homoserine dehydrogenase: AAY24_06030.
  L-Homoserine <=> L-Aspartate 4-semialdehyde. L-Homoserine + NADP+ <=> L-Aspartate 4-semialdehyde + NADPH + H+ (R01775, EC 1.1.1.3). Catalysed by homoserine dehydrogenase: AAY24_06030.
  L-Homoserine <=> O-Succinyl-L-homoserine. Succinyl-CoA + L-Homoserine <=> CoA + O-Succinyl-L-homoserine (R01777, EC 2.3.1.46). Catalysed by homoserine O-succinyltransferase/O-acetyltransferase: AAY24_14040.
  Trimethylamine N-oxide <=> Trimethylamine. Trimethylamine + 2 Ferricytochrome c + H2O <=> Trimethylamine N-oxide + 2 Ferrocytochrome c + 2 H+ (R02560, EC 1.7.2.3). Catalysed by trimethylamine-N-oxide reductase (cytochrome c): AAY24_10755.
  LL-2,6-Diaminoheptanedioate <=> meso-2,6-Diaminoheptanedioate (R02735, EC 5.1.1.7). Catalysed by diaminopimelate epimerase: dapF (AAY24_12685).
  meso-2,6-Diaminoheptanedioate <=> L-Lysine. meso-2,6-Diaminoheptanedioate <=> L-Lysine + CO2 (R00451, EC 4.1.1.20). Catalysed by diaminopimelate decarboxylase: AAY24_01855, AAY24_04245, AAY24_05670.
  L-Fuculose 1-phosphate <=> (S)-Lactaldehyde + Glycerone phosphate. L-Fuculose 1-phosphate <=> Glycerone phosphate + (S)-Lactaldehyde (R02262, EC 4.1.2.17). Catalysed by L-fuculose-phosphate aldolase: AAY24_07195.
  3-Hydroxy-3-(4-methylpent-3-en-1-yl)glutaryl-CoA <=> 7-Methyl-3-oxo-6-octenoyl-CoA. 3-Hydroxy-3-(4-methylpent-3-en-1-yl)glutaryl-CoA <=> 7-Methyl-3-oxo-6-octenoyl-CoA + Acetate (R08090, EC 4.1.3.4). Catalysed by hydroxymethylglutaryl-CoA lyase: AAY24_02560.
  7-Methyl-3-oxo-6-octenoyl-CoA <=> 5-Methylhex-4-enoyl-CoA + Acetyl-CoA. 7-Methyl-3-oxo-6-octenoyl-CoA + CoA <=> 5-Methylhex-4-enoyl-CoA + Acetyl-CoA (R08091, EC 2.3.1.16). Catalysed by acetyl-CoA acyltransferase: AAY24_02080.
  (2E)-5-Methylhexa-2,4-dienoyl-CoA <=> 3-Hydroxy-5-methylhex-4-enoyl-CoA. (2E)-5-Methylhexa-2,4-dienoyl-CoA + H2O <=> 3-Hydroxy-5-methylhex-4-enoyl-CoA (R08093, EC 4.2.1.17). Catalysed by enoyl-CoA hydratase: AAY24_10205.
  5-Methyl-3-oxo-4-hexenoyl-CoA <=> 3-Methylcrotonyl-CoA. 5-Methyl-3-oxo-4-hexenoyl-CoA + CoA <=> 3-Methylcrotonyl-CoA + Acetyl-CoA (R08095, EC 2.3.1.16). Catalysed by acetyl-CoA acyltransferase: AAY24_02080.
  O-Phospho-L-serine <=> 3-Phosphonooxypyruvate. O-Phospho-L-serine + 2-Oxoglutarate <=> 3-Phosphonooxypyruvate + L-Glutamate (R04173, EC 2.6.1.52). Catalysed by phosphoserine aminotransferase: AAY24_04590.
  2,3,4,5-Tetrahydrodipicolinate <=> (2S,4S)-4-Hydroxy-2,3,4,5-tetrahydrodipicolinate. 2,3,4,5-Tetrahydrodipicolinate + NAD+ + H2O <=> (2S,4S)-4-Hydroxy-2,3,4,5-tetrahydrodipicolinate + NADH + H+ (R04198, EC 1.17.1.8). Catalysed by 4-hydroxy-tetrahydrodipicolinate reductase: AAY24_05400.
  2,3,4,5-Tetrahydrodipicolinate <=> (2S,4S)-4-Hydroxy-2,3,4,5-tetrahydrodipicolinate. 2,3,4,5-Tetrahydrodipicolinate + NADP+ + H2O <=> (2S,4S)-4-Hydroxy-2,3,4,5-tetrahydrodipicolinate + NADPH + H+ (R04199, EC 1.17.1.8). Catalysed by 4-hydroxy-tetrahydrodipicolinate reductase: AAY24_05400.
  N-Succinyl-LL-2,6-diaminoheptanedioate <=> N-Succinyl-2-L-amino-6-oxoheptanedioate. N-Succinyl-LL-2,6-diaminoheptanedioate + 2-Oxoglutarate <=> N-Succinyl-2-L-amino-6-oxoheptanedioate + L-Glutamate (R04475, EC 2.6.1.17). Catalysed by acetylornithine/N-succinyldiaminopimelate aminotransferase: AAY24_09495.
  1,2-Dichloroethane <=> 2-Chloroethanol. 1,2-Dichloroethane + H2O <=> 2-Chloroethanol + Hydrochloric acid (R05284, EC 3.8.1.5). Catalysed by haloalkane dehalogenase: AAY24_10760.
  Chloroacetic acid <=> Glycolate. Chloroacetic acid + H2O <=> Glycolate + Hydrochloric acid (R05287, EC 3.8.1.2). Catalysed by 2-haloacid dehalogenase: AAY24_11935.
  trans-1,3-Dichloropropene <=> trans-3-Chloro-2-propene-1-ol. trans-1,3-Dichloropropene + H2O <=> trans-3-Chloro-2-propene-1-ol + Hydrochloric acid (R05367, EC 3.8.1.5). Catalysed by haloalkane dehalogenase: AAY24_10760.
  cis-1,3-Dichloropropene <=> cis-3-Chloro-2-propene-1-ol. cis-1,3-Dichloropropene + H2O <=> cis-3-Chloro-2-propene-1-ol + Hydrochloric acid (R05368, EC 3.8.1.5). Catalysed by haloalkane dehalogenase: AAY24_10760.
  1,3,4,6-Tetrachloro-1,4-cyclohexadiene <=> 2,4,5-Trichloro-2,5-cyclohexadiene-1-ol. 1,3,4,6-Tetrachloro-1,4-cyclohexadiene + H2O <=> 2,4,5-Trichloro-2,5-cyclohexadiene-1-ol + Hydrochloric acid (R05369, EC 3.8.1.5). Catalysed by haloalkane dehalogenase: AAY24_10760.
  2,4,5-Trichloro-2,5-cyclohexadiene-1-ol <=> 2,5-Dichloro-2,5-cyclohexadiene-1,4-diol. 2,4,5-Trichloro-2,5-cyclohexadiene-1-ol + H2O <=> 2,5-Dichloro-2,5-cyclohexadiene-1,4-diol + Hydrochloric acid (R05370, EC 3.8.1.5). Catalysed by haloalkane dehalogenase: AAY24_10760.
  Benzoylacetyl-CoA <=> Benzoyl-CoA. Benzoylacetyl-CoA + CoA <=> Benzoyl-CoA + Acetyl-CoA (R05506, EC 2.3.1.16). Catalysed by acetyl-CoA acyltransferase: AAY24_02080.
  3-(3-Hydroxyphenyl)propanoic acid <=> 3-(2,3-Dihydroxyphenyl)propanoate. 3-(3-Hydroxyphenyl)propanoic acid + Oxygen + NADH + H+ <=> 3-(2,3-Dihydroxyphenyl)propanoate + H2O + NAD+ (R06786, EC 1.14.13.127). Catalysed by 3-(3-hydroxy-phenyl)propionate hydroxylase: AAY24_02880.
  Urea-1-carboxylate <=> CO2. Urea-1-carboxylate + H2O <=> 2 CO2 + 2 Ammonia (R00005, EC 3.5.1.54). Catalysed by allophanate hydrolase: AAY24_17825.
  beta-1,2,3,4,5,6-Hexachlorocyclohexane <=> beta-2,3,4,5,6-Pentachlorocyclohexanol. beta-1,2,3,4,5,6-Hexachlorocyclohexane + H2O <=> beta-2,3,4,5,6-Pentachlorocyclohexanol + Hydrochloric acid (R07669, EC 3.8.1.5). Catalysed by haloalkane dehalogenase: AAY24_10760.
  beta-2,3,4,5,6-Pentachlorocyclohexanol <=> beta-2,3,5,6-Tetrachloro-1,4-cyclohexanediol. beta-2,3,4,5,6-Pentachlorocyclohexanol + H2O <=> beta-2,3,5,6-Tetrachloro-1,4-cyclohexanediol + Hydrochloric acid (R07670, EC 3.8.1.5). Catalysed by haloalkane dehalogenase: AAY24_10760.
  Trinitrotoluene <=> 4-Hydroxylamino-2,6-dinitrotoluene. Trinitrotoluene + 2 NADPH + 2 H+ <=> 4-Hydroxylamino-2,6-dinitrotoluene + 2 NADP+ + H2O (R08014, EC 1.-.-.-). Catalysed by nitroreductase / dihydropteridine reductase: AAY24_03855; N-ethylmaleimide reductase: AAY24_00950.
  2,4-Diamino-6-nitrotoluene <=> 2,4-Diamino-6-hydroxylaminotoluene (R08034, EC 1.12.99.6). Catalysed by anaerobic carbon-monoxide dehydrogenase iron sulfur subunit: AAY24_06510; hydrogenase large subunit: AAY24_00740, AAY24_03200, AAY24_16955; hydrogenase small subunit: AAY24_00725, AAY24_03185, AAY24_16950; uptake hydrogenase small subunit: AAY24_00255; uptake hydrogenase large subunit: AAY24_00210, AAY24_00260.
  2,4-Diamino-6-hydroxylaminotoluene <=> 2,4,6-Triaminotoluene (R08035, EC 1.8.1.22). Catalysed by dissimilatory sulfite reductase alpha subunit: AAY24_10390, AAY24_17300; dissimilatory sulfite reductase beta subunit: AAY24_17305; dissimilatory sulfite reductase flavoprotein subunit: AAY24_17340.
  Trinitrotoluene <=> 4-Hydroxylamino-2,6-dinitrotoluene. Trinitrotoluene + 2 NADH + 2 H+ <=> 4-Hydroxylamino-2,6-dinitrotoluene + 2 NAD+ + H2O (R08017, EC 1.-.-.-). Catalysed by nitroreductase / dihydropteridine reductase: AAY24_03855; N-ethylmaleimide reductase: AAY24_00950.
  Trinitrotoluene <=> 2-Hydroxylamino-4,6-dinitrotoluene. Trinitrotoluene + 2 NADH + 2 H+ <=> 2-Hydroxylamino-4,6-dinitrotoluene + 2 NAD+ + H2O (R08042, EC 1.-.-.-). Catalysed by nitroreductase / dihydropteridine reductase: AAY24_03855; N-ethylmaleimide reductase: AAY24_00950.
  3,24-Dioxocholest-4-en-26-oyl-CoA <=> 3-Oxochol-4-en-24-oyl-CoA. 3,24-Dioxocholest-4-en-26-oyl-CoA + CoA <=> 3-Oxochol-4-en-24-oyl-CoA + Propanoyl-CoA (R13467, EC 2.3.1.16). Catalysed by acetyl-CoA acyltransferase: AAY24_02080.
  3,22-Dioxochol-4-en-24-oyl-CoA <=> 3-Oxopregnene-20-carboxyl-CoA. 3,22-Dioxochol-4-en-24-oyl-CoA + CoA <=> 3-Oxopregnene-20-carboxyl-CoA + Acetyl-CoA (R13471, EC 2.3.1.16). Catalysed by acetyl-CoA acyltransferase: AAY24_02080.
  3-[(3aS,4S,5R,7aS)-5-Hydroxy-7a-methyl-1-oxooctahydro-1H-inden-4-yl]-3-oxopropanoyl-CoA <=> (3aS,4S,5R,7aS)-5-Hydroxy-7a-methyl-1-oxooctahydro-1H-indene-4-carboxyl-CoA + Acetyl-CoA. 3-[(3aS,4S,5R,7aS)-5-Hydroxy-7a-methyl-1-oxooctahydro-1H-inden-4-yl]-3-oxopropanoyl-CoA + CoA <=> (3aS,4S,5R,7aS)-5-Hydroxy-7a-methyl-1-oxooctahydro-1H-indene-4-carboxyl-CoA + Acetyl-CoA (R13479, EC 2.3.1.16). Catalysed by acetyl-CoA acyltransferase: AAY24_02080.
  9-Carboxy-6-methyl-3,7-dioxononanoyl-CoA <=> 7-Carboxy-4-methyl-5-oxoheptanoyl-CoA. 9-Carboxy-6-methyl-3,7-dioxononanoyl-CoA + CoA <=> 7-Carboxy-4-methyl-5-oxoheptanoyl-CoA + Acetyl-CoA (R13483, EC 2.3.1.16). Catalysed by acetyl-CoA acyltransferase: AAY24_02080.
  4-Nitrobenzoate <=> 4-Hydroxylaminobenzoate. 4-Nitrobenzoate + 2 NADPH + 2 H+ <=> 4-Hydroxylaminobenzoate + 2 NADP+ + H2O (R13557, EC 1.7.1.-). Catalysed by 4-nitrobenzoate reductase: AAY24_02795.

Other genes on the map
  AAY24_10745: cytochrome C [K03532]
  AAY24_10750: hypothetical protein [K03533]
  AAY24_08620: 2Fe-2S ferredoxin [K04755]

Modules complete in this genome
  Denitrification, nitrate => nitrogen (M00529)
  Sulfur oxidation, SOX system, thiosulfate => sulfate (M00595)
  Phosphate acetyltransferase-acetate kinase pathway, acetyl-CoA => acetate (M00579)
  CAM (Crassulacean acid metabolism), dark (M00168)
  Nitrogen fixation, nitrogen => ammonia (M00175)
  Sulfide oxidation, sulfide => sulfur (M00985)
